One subsystem of LPL_AU2 (Devlin-Moyer/macaw), a genome-scale metabolic model of Lactiplantibacillus plantarum WCFS1: 43 reactions and 77 genes.

- H+ + Crotonoyl-CoA + NADH <-> Butanoyl-CoA + NAD+ in the cytosol. Acyl-CoA dehydrogenase (butanoyl-CoA) (EC 1.3.1.44, 1.3.1.9, 1.3.99.2), encoded by lp_0163.
- Hydroxypyruvate + H+ + NADH -> NAD+ + (R)-Glycerate in the cytosol. Hydroxypyruvate reductase (NADH) (EC 1.1.1.26, 1.1.1.29, 1.1.1.81), encoded by lp_0785.
- (R)-Glycerate + ATP C10H12N5O13P3 -> 3-Phospho-D-glycerate + H+ + ADP C10H12N5O10P2 in the cytosol. Glycerate kinase (EC 2.7.1.31), encoded by lp_3266.
- D-Glycerate 2-phosphate <-> 3-Phospho-D-glycerate in the cytosol. Phosphoglycerate mutase (EC 5.4.2.1, 5.4.2.11, 5.4.2.12), encoded by (lp_3170) or (lp_0597) or (lp_0971) or (lp_2868) or (lp_2170) or (lp_2785) or (lp_0900) or (lp_0205) or (lp_0901).
- 3-Phospho-D-glycerate + NAD+ -> 3-Phosphohydroxypyruvate + H+ + NADH in the cytosol. Phosphoglycerate dehydrogenase (EC 1.1.1.95), encoded by (lp_2790) or (lp_0203) or (lp_0785).
- 3-Phosphohydroxypyruvate + L-Glutamate -> 2-Oxoglutarate + O-Phospho-L-serine in the cytosol. Phosphoserine transaminase (EC 2.6.1.52), encoded by (lp_0710) or (lp_0204).
- 2-Oxoglutarate + L-Aspartate <-> L-Glutamate + Oxaloacetate in the cytosol. Aspartate transaminase (EC 2.6.1.1), encoded by (lp_1280) or (lp_0874) or (lp_2684) or (lp_1739) or (lp_0339) or (lp_2057).
- L-Malate + NAD+ <-> Oxaloacetate + H+ + NADH in the cytosol. Malate dehydrogenase (EC 1.1.1.299, 1.1.1.37), encoded by lp_3150.
- 3-Phospho-D-glycerate + ATP C10H12N5O13P3 <-> ADP C10H12N5O10P2 + 3-Phospho-D-glyceroyl phosphate in the cytosol. Phosphoglycerate kinase (EC 2.7.2.3), encoded by lp_0790.
- 3-Phospho-D-glyceroyl phosphate + H+ + NADPH -> Glyceraldehyde 3-phosphate + NADP+ + Phosphate in the cytosol. Glyceraldehyde-3-phosphate dehydrogenase (NAD(P)+) (phosphorylating) (EC 1.2.1.13, 1.2.1.59), encoded by lp_0789.
- D-Erythrose 4-phosphate + D-Xylulose 5-phosphate <-> D-Fructose 6-phosphate + Glyceraldehyde 3-phosphate in the cytosol. Transketolase (EC 2.2.1.1), encoded by (lp_2153 and lp_0489) or (lp_0489 and lp_0491) or (lp_3538) or (lp_1083) or (lp_3135).
- ATP C10H12N5O13P3 + D-Fructose 6-phosphate -> ADP C10H12N5O10P2 + D-Fructose 1,6-bisphosphate + H+ in the cytosol. Phosphofructokinase (EC 2.7.1.11), encoded by lp_2096 and lp_1898.
- D-Fructose 1,6-bisphosphate <-> Dihydroxyacetone phosphate + Glyceraldehyde 3-phosphate in the cytosol. Fructose-bisphosphate aldolase (EC 4.1.2.13), encoded by lp_0330.
- Dihydroxyacetone phosphate <-> Glyceraldehyde 3-phosphate in the cytosol. Triose-phosphate isomerase (EC 5.3.1.1), encoded by lp_0791.
- Glyceraldehyde 3-phosphate + Phosphate + NAD+ <-> NADH + 3-Phospho-D-glyceroyl phosphate + H+ in the cytosol. Glyceraldehyde-3-phosphate dehydrogenase (EC 1.2.1.12, 1.2.1.59), encoded by lp_0789.
- CoA + Malonate semialdehyde + NAD+ -> CO2 + NADH + Acetyl-CoA in the cytosol. Methylmalonate-semialdehyde dehydrogenase (malonic semialdehyde) (EC 1.2.1, 1.2.1.18, 1.2.1.27), encoded by lp_3092.
- L-Serine + Acetyl-CoA <-> CoA + O-Acetyl-L-serine in the cytosol. Serine O-acetyltransferase (EC 2.3.1.30), encoded by lp_0254.
- Hydrogen sulfide + O-Acetyl-L-serine -> H+ + L-Cysteine + Acetate in the cytosol. Cysteine synthase (EC 2.5.1.47, 2.5.1.65), encoded by lp_0256.
- Acetate + ATP C10H12N5O13P3 <-> Acetyl phosphate + ADP C10H12N5O10P2 in the cytosol. Acetate kinase (EC 2.7.2.1, 2.7.2.15), encoded by (lp_0210) or (lp_2242) or (lp_0310).
- Phosphate + Acetyl-CoA <-> Acetyl phosphate + CoA in the cytosol. Phosphotransacetylase (EC 2.3.1.8), encoded by lp_0807.
- Acetyl-CoA + ATP C10H12N5O13P3 + Bicarbonate -> ADP C10H12N5O10P2 + Phosphate + Malonyl CoA C24H33N7O19P3S + H+ in the cytosol. Acetyl-CoA carboxylase (EC 6.4.1.2), encoded by (lp_1676 and lp_1678 and lp_1679 and lp_0337 and lp_1680) or (lp_1676 and lp_1678 and lp_1679 and lp_1680) or (lp_0854 and lp_1679 and lp_1678 and lp_1676 and lp_1680) or (lp_0854 and lp_1678 and lp_1676 and lp_0337 and lp_1680) or (lp_0854 and lp_1679 and lp_1678 and lp_1676 and lp_0337) or (lp_0854 and lp_1678 and lp_1676 and lp_0337) or (lp_0854 and lp_1678 and lp_1679 and lp_0337 and lp_1680) or (lp_0854 and lp_1678 and lp_0337 and lp_1680) or (lp_0854 and lp_1678 and lp_1679 and lp_0337) or (lp_0854 and lp_1678 and lp_0337) or (lp_0854 and lp_1679 and lp_1676 and lp_0337 and lp_1680) or (lp_0854 and lp_1676 and lp_0337 and lp_1680) or (lp_0854 and lp_1679 and lp_1676 and lp_0337) or (lp_0854 and lp_1676 and lp_0337) or (lp_0854 and lp_1679 and lp_0337 and lp_1680) or (lp_0854 and lp_0337 and lp_1680) or (lp_0854 and lp_1679 and lp_0337) or (lp_0854 and lp_0337) or (lp_1678 and lp_1676 and lp_0337 and lp_1680) or (lp_1679 and lp_1678 and lp_1676 and lp_0337) or (lp_1678 and lp_1676 and lp_0337) or (lp_1678 and lp_1679 and lp_0337 and lp_1680) or (lp_1678 and lp_0337 and lp_1680) or (lp_1678 and lp_1679 and lp_0337) or (lp_1678 and lp_0337) or (lp_1679 and lp_1676 and lp_0337 and lp_1680) or (lp_1676 and lp_0337 and lp_1680) or (lp_1679 and lp_1676 and lp_0337) or (lp_1676 and lp_0337) or (lp_1679 and lp_0337 and lp_1680) or (lp_0337 and lp_1680) or (lp_1679 and lp_0337) or (lp_0337).
- 6-phospho-D-glucono-1,5-lactone + H2O -> 6-Phospho-D-gluconate + H+ in the cytosol. 6-phosphogluconolactonase (EC 3.1.1.31), encoded by lp_2219.
- 6-Phospho-D-gluconate + NADP+ -> CO2 + NADPH + D-Ribulose 5-phosphate in the cytosol. Phosphogluconate dehydrogenase (EC 1.1.1.351, 1.1.1.44), encoded by (lp_1251) or (lp_1541).
- D-Ribulose 5-phosphate <-> D-Xylulose 5-phosphate in the cytosol. Ribulose 5-phosphate 3-epimerase (EC 5.1.3.1), encoded by lp_1621.
- ATP C10H12N5O13P3 + D-Gluconate -> 6-Phospho-D-gluconate + ADP C10H12N5O10P2 + H+ in the cytosol. Gluconokinase (EC 2.7.1.12), encoded by lp_1250.
- 5,6,7,8-Tetrahydrofolate + L-Serine <-> H2O + Glycine + 5,10-Methylenetetrahydrofolate in the cytosol. Glycine hydroxymethyltransferase, reversible (EC 2.1.2.1), encoded by lp_2375.
- 5,10-Methylenetetrahydrofolate + NADP+ <-> 5,10-Methenyltetrahydrofolate + NADPH in the cytosol. Methylenetetrahydrofolate dehydrogenase (NADP) (EC 1.5.1.5), encoded by lp_1599.
- H2O + 5,10-Methenyltetrahydrofolate <-> 10-Formyltetrahydrofolate + H+ in the cytosol. Methenyltetrahydrofolate cyclohydrolase (EC 1.5.1.15, 3.5.4.9), encoded by (lp_1599) or (lp_1779).
- 2 Hydrogen peroxide -> 2 H2O + O2 in the cytosol. Catalase (EC 1.11.1.21, 1.11.1.6), encoded by lp_3578.
- H2O + Fumarate <-> L-Malate in the cytosol. Fumarase (EC 4.2.1.2), encoded by (lp_1090 and lp_1089) or (lp_1112).
- L-Malate + NADP+ -> NADPH + CO2 + Pyruvate in the cytosol. Malic enzyme (NADP) (EC 1.1.1.40), encoded by lp_1105.
- ATP C10H12N5O13P3 + Phosphate + Pyruvate -> Diphosphate + H+ + Phosphoenolpyruvate + AMP C10H12N5O7P in the cytosol. Pyruvate,phosphate dikinase. (EC 2.7.9.1), encoded by lp_1912.
- ADP C10H12N5O10P2 + Phosphoenolpyruvate + H+ -> Pyruvate + ATP C10H12N5O13P3 in the cytosol. Pyruvate kinase (EC 2.7.1.40), encoded by lp_1897.
- ATP C10H12N5O13P3 + Bicarbonate + Pyruvate -> ADP C10H12N5O10P2 + H+ + Oxaloacetate + Phosphate in the cytosol. Pyruvate carboxylase (EC 6.4.1.1), encoded by lp_2136.
- Pyruvate + ATP C10H12N5O13P3 + H2O -> Phosphoenolpyruvate + AMP C10H12N5O7P + 2 H+ + Phosphate in the cytosol. Phosphoenolpyruvate synthase (EC 2.7.9.2), encoded by lp_1912.
- D-Glycerate 2-phosphate <-> H2O + Phosphoenolpyruvate in the cytosol. Enolase (EC 4.2.1.11), encoded by lp_0792.
- NAD+ + Pyruvate + CoA -> CO2 + NADH + Acetyl-CoA in the cytosol. Pyruvate dehydrogenase (EC 1.2.1, 1.2.1.51, 1.2.4.1), encoded by (lp_2153 and lp_2152 and lp_2151) or (lp_2154 and lp_2152 and lp_2153 and lp_2151).
- L-Malate + NAD+ -> CO2 + NADH + Pyruvate in the cytosol. Malic enzyme (NAD) (EC 1.1.1.38, 1.1.1.39), encoded by (lp_1118) or (lp_1105).
- NAD+ + H2O + Formaldehyde -> Formate + 2 H+ + NADH in the cytosol. Aldehyde dehydrogenase  formaldehyde  NAD (EC 1.2.1.46), encoded by (lp_0047) or (lp_3092) or (lp_2873) or (lp_1665) or (lp_3054).
- ATP C10H12N5O13P3 + Formate + 5,6,7,8-Tetrahydrofolate -> 10-Formyltetrahydrofolate + ADP C10H12N5O10P2 + Phosphate in the cytosol. Formate-tetrahydrofolate ligase (EC 6.3.4.3), encoded by (lp_1599) or (lp_1779).
- ATP C10H12N5O13P3 + Dihydroxyacetone -> ADP C10H12N5O10P2 + Dihydroxyacetone phosphate + H+ in the cytosol. Dihydroxyacetone kinase (EC 2.7.1.29), encoded by (lp_0168) or (lp_1103).
- 2-Phosphoglycolate + H2O -> Glycolate C2H3O3 + Phosphate in the cytosol. Phosphoglycolate phosphatase (EC 3.1.3.18), encoded by lp_3078.
- Glycolate C2H3O3 + O2 -> Glyoxylate + Hydrogen peroxide in the cytosol. Glycolate oxidase (EC 1.1.3.15), encoded by lp_0291.

Subsystem: map01200